Pathway: Glycerophospholipid metabolism - Bacteroides fragilis NCTC 9343
KEGG pathway bfs00564
Organism: Bacteroides fragilis NCTC 9343 (Prokaryotes > Bacteria > Bacteroidota > Bacteroides)
Projected from a reference pathway through KEGG orthologs, so not all of it need apply to this organism.
Class: Metabolism > Lipid metabolism

## Phosphatidylethanolamine (PE) biosynthesis, PA => PS => PE (module M00093, complete in this genome)
1. Phosphatidate => CDP-diacylglycerol. CTP + Phosphatidate <=> Diphosphate + CDP-diacylglycerol (R01799, EC 2.7.7.41). Catalysed by phosphatidate cytidylyltransferase: BF9343_3301, BF9343_0667.
2. CDP-diacylglycerol => Phosphatidylserine. CDP-diacylglycerol + L-Serine <=> CMP + Phosphatidylserine (R01800, EC 2.7.8.8). Catalysed by CDP-diacylglycerol---serine O-phosphatidyltransferase: BF9343_0607.
3. Phosphatidylserine => Phosphatidylethanolamine. Phosphatidylserine <=> Phosphatidylethanolamine + CO2 (R02055, EC 4.1.1.65). Catalysed by phosphatidylserine decarboxylase: BF9343_0608.

## Further reactions
1,2-Diacyl-sn-glycerol => Phosphatidate. ATP + 1,2-Diacyl-sn-glycerol <=> ADP + Phosphatidate (R02240, EC 2.7.1.107). Catalysed by diacylglycerol kinase (ATP): BF9343_2135.
sn-Glycero-3-phosphocholine => sn-Glycerol 3-phosphate + Choline. sn-Glycero-3-phosphocholine + H2O <=> Choline + sn-Glycerol 3-phosphate (R01030, EC 3.1.4.46). Catalysed by glycerophosphoryl diester phosphodiesterase: BF9343_2580, ugpQ (BF9343_4132).
sn-Glycerol 3-phosphate <=> Glycerone phosphate. sn-Glycerol 3-phosphate + NAD+ <=> Glycerone phosphate + NADH + H+ (R00842, EC 1.1.1.94). Catalysed by glycerol-3-phosphate dehydrogenase (NAD(P)+): BF9343_3503.
1-Acyl-sn-glycerol 3-phosphate => Phosphatidate. Phosphatidate + CoA <=> 1-Acyl-sn-glycerol 3-phosphate + Acyl-CoA (R02241, EC 2.3.1.51). Catalysed by 1-acyl-sn-glycerol-3-phosphate acyltransferase: BF9343_2897.
sn-Glycerol 3-phosphate <=> Glycerone phosphate. sn-Glycerol 3-phosphate + NADP+ <=> Glycerone phosphate + NADPH + H+ (R00844, EC 1.1.1.94). Catalysed by glycerol-3-phosphate dehydrogenase (NAD(P)+): BF9343_3503.
sn-Glycero-3-phosphoethanolamine => Ethanolamine + sn-Glycerol 3-phosphate. sn-Glycero-3-phosphoethanolamine + H2O <=> Ethanolamine + sn-Glycerol 3-phosphate (R01470, EC 3.1.4.46). Catalysed by glycerophosphoryl diester phosphodiesterase: BF9343_2580, ugpQ.
Phosphatidylglycerol => Cardiolipin. 2 Phosphatidylglycerol <=> Cardiolipin + Glycerol (R07390, EC 2.7.8.-). Catalysed by cardiolipin synthase A/B: cls (BF9343_0641), BF9343_3429.

## Modules complete in this genome
Phosphatidylethanolamine (PE) biosynthesis, PA => PS => PE (M00093)
